Pentose phosphate pathway in Salmonella enterica subsp enterica serovar Agona str 21 H 10
Subsystem of AGORA2 Salmonella enterica subsp enterica serovar Agona str 21 H 10, a genome-scale metabolic model of Salmonella enterica subsp enterica serovar Agona str 21 H 10, version 2.01. It holds 30 reactions and 52 genes.

reaction | equation | compartment | EC | gene rule | PMID
5DGLCNR: 5-dehydro-D-gluconate reductase | 5-Dehydro-D-gluconate + H+ + NADPH <=> D-gluconate + NADP+ | cytosol | 1.1.1.69 | (SA21_RS18485 or SA21_RS24520) or (WP_000998688.1 or WP_000125688.1) | -
G15LACH: D-Glucono-1,5-lactone lactonohydrolase | Gluconolactone + H2O <=> D-gluconate + H+ | cytosol | 3.1.1.17 | WP_000210991.1 | -
GLCND: Gluconate dehydratase | D-gluconate => 2-Dehydro-3-deoxy-D-gluconate + H2O | cytosol | 4.2.1.39 | SA21_RS27420 or WP_001273722.1 | -
GNK: gluconokinase | ATP + D-gluconate => 6-Phospho-D-gluconate + ADP + H+ | cytosol | 2.7.1.12 | (SA21_RS10810 or WP_000108340.1 or SA21_RS24510) or (SA21_RS10810 or WP_000108340.1 or SA21_RS24510) | -
EDD: 6-phosphogluconate dehydratase | 6-Phospho-D-gluconate => 2-Dehydro-3-deoxy-D-gluconate 6-phosphate + H2O | cytosol | 4.2.1.12 | 1265650.3.1504_2.peg | -
EDA: 2-dehydro-3-deoxy-phosphogluconate aldolase | 2-Dehydro-3-deoxy-D-gluconate 6-phosphate => Glyceraldehyde 3-phosphate + Pyruvate | cytosol | 4.1.2.14 | - | -
TALA: Transaldolase | Glyceraldehyde 3-phosphate + Sedoheptulose 7-phosphate <=> D-Erythrose 4-phosphate + D-Fructose 6-phosphate | cytosol | 2.2.1.2 | 1265650.3.1259_41.peg or 1265650.3.4405_41.peg | -
FBA3: Sedoheptulose 1,7-bisphosphate D-glyceraldehyde-3-phosphate-lyase | Sedoheptulose 1,7-bisphosphate <=> Dihydroxyacetone phosphate + D-Erythrose 4-phosphate | cytosol | 4.1.2.13 | SA21_RS08210 or SA21_RS21250 | -
TKT2: Transketolase | D-Erythrose 4-phosphate + D-xylulose 5-phosphate(2-) <=> D-Fructose 6-phosphate + Glyceraldehyde 3-phosphate | cytosol | 2.2.1.1 | 1265650.3.283_42.peg or 1265650.3.3403_43.peg or 1265650.3.3404_44.peg or 1265650.3.4404_42.peg | -
TDPGAT: D-xylulose-5-phosphate:thiamin diphosphate glycolaldehydetransferase | H+ + Thiamine diphosphate + D-xylulose 5-phosphate(2-) <=> alpha,beta-Dihydroxyethyl-ThDP + Glyceraldehyde 3-phosphate | cytosol | - | WP_000006778.1 | -
TKT1: Transketolase | alpha-D-Ribose 5-phosphate + D-xylulose 5-phosphate(2-) <=> Glyceraldehyde 3-phosphate + Sedoheptulose 7-phosphate | cytosol | 2.2.1.1 | 1265650.3.283_42.peg or 1265650.3.3403_43.peg or 1265650.3.3404_44.peg or 1265650.3.4404_42.peg | -
PFK_3: ATPSedoheptulose 7-phosphate 1-phosphotransferase | ATP + Sedoheptulose 7-phosphate => ADP + H+ + Sedoheptulose 1,7-bisphosphate | cytosol | 2.7.1.11 | SA21_RS22725 | -
GND: Phosphogluconate Dehydrogenase | 6-Phospho-D-gluconate + NADP+ => CO2 + NADPH + D-ribulose 5-phosphate(2-) | cytosol | 1.1.1.351, 1.1.1.44 | 1265650.3.3274_18.peg | -
RPE: Ribulose 5-Phosphate 3-Epimerase | D-ribulose 5-phosphate(2-) <=> D-xylulose 5-phosphate(2-) | cytosol | 5.1.3.1 | (SA21_RS28665 or WP_000816286.1 or SA21_RS22810) or (SA21_RS21525 or WP_001747576.1) | -
RPI: Ribose-5-Phosphate Isomerase | alpha-D-Ribose 5-phosphate <=> D-ribulose 5-phosphate(2-) | cytosol | 5.3.1.6 | SA21_RS08185 or WP_000189741.1 | -
DRBK: Deoxyribokinase | ATP + 2-deoxy-D-ribose => 2-deoxy-D-ribose 5-phosphate(2-) + ADP + H+ | cytosol | 2.7.1.15 | SA21_RS23385 or WP_000844730.1 or WP_000350272.1 or SA21_RS24115 or WP_001520529.1 | -
DRPA: Deoxyribose-Phosphate Aldolase | 2-deoxy-D-ribose 5-phosphate(2-) => Acetaldehyde + Glyceraldehyde 3-phosphate | cytosol | 4.1.2.4 | - | -
r0570: 2-Deoxy-D-Ribose 1-Phosphate 1, 5-Phosphomutase Ec:5.4.2.7 | 2-Deoxy-D-ribose 1-phosphate <=> 2-deoxy-D-ribose 5-phosphate(2-) | cytosol | 5.4.2.7 | (SA21_RS12800 or WP_000816454.1) or SA21_RS27300 | -
G6PDH2: glucose 6-phosphate dehydrogenase | D-Glucose 6-phosphate + NADP+ => 6-phospho-D-glucono-1,5-lactone + H+ + NADPH | cytosol | - | SA21_RS13715 or (WP_000301711.1 or WP_000240837.1) | -
PGL: 6-Phosphogluconolactonase | 6-phospho-D-glucono-1,5-lactone + H2O => 6-Phospho-D-gluconate + H+ | cytosol | 3.1.1.31 | 1265650.3.4137_32.peg | -
GLCDepp: Glucose dehydrogenase (ubiquinone-8 as acceptor), periplasmatic | D-glucose [periplasm] + H2O [periplasm] + Ubiquinone-8 [cytosol] => D-gluconate [periplasm] + H+ [periplasm] + Ubiquinol-8 [cytosol] | several | - | - | -
HMR_9800: ATP:Sedoheptulose 1-Phosphotransferase | Sedoheptulose + ATP <=> Sedoheptulose 1-phosphate + ADP + H+ | cytosol | 2.7.1.3 | SA21_RS11775 | -
IDOND: L-idonate 5-dehydrogenase | 5-Dehydro-D-gluconate + H+ + NADH <=> L-Idonate + NAD+ | cytosol | 1.1.1.264 | (WP_000453362.1 or SA21_RS24515) or (WP_000453362.1 or SA21_RS24515) | -
IDOND2: L-indonate 5-dehydrogenase (NADP) | 5-Dehydro-D-gluconate + H+ + NADPH => L-Idonate + NADP+ | cytosol | 1.1.1.264 | (SA21_RS24515 or WP_000453362.1) or (SA21_RS24515 or WP_000453362.1) | -
PPM: Phosphopentomutase | alpha-D-Ribose 1-phosphate <=> alpha-D-Ribose 5-phosphate | cytosol | 5.4.2.-, 5.4.2.2, 5.4.2.7 | (SA21_RS12800 or WP_000816454.1) or SA21_RS27300 | -
PRPPS: Phosphoribosylpyrophosphate Synthetase | ATP + alpha-D-Ribose 5-phosphate <=> AMP + H+ + 5-Phospho-alpha-D-ribose 1-diphosphate | cytosol | 2.7.6.1 | (SA21_RS14205 or WP_001518537.1) or WP_000226841.1 | -
RBK: Ribokinase | ATP + D-ribose => ADP + H+ + alpha-D-Ribose 5-phosphate | cytosol | 2.7.1.15 | SA21_RS24115 or WP_001520529.1 or WP_000844730.1 or WP_000350272.1 or SA21_RS23385 | -
RBK_D: D-Ribulokinase | ATP + D-ribulose => ADP + H+ + D-ribulose 5-phosphate(2-) | cytosol | 2.7.1.47 | (WP_000951827.1 or SA21_RS09075) or (SA21_RS21220 or WP_001182167.1) | -
RBK_L1: L-ribulokinase (L-ribulose) | ATP + L-Ribulose => ADP + H+ + L-Ribulose 5-phosphate | cytosol | 2.7.1.16 | WP_000951827.1 or SA21_RS09075 | -
XYLK: Xylulokinase | ATP + D-xylulose => ADP + H+ + D-xylulose 5-phosphate(2-) | cytosol | 2.7.1.17 | SA21_RS22510 | -